JX_bin_29_pep (JianfengLiu1/Biohydrogen_GEMs_iMeta): Glycolysis / Gluconeogenesis
Organism: an organism or community that the file does not name
19 reactions and 18 genes.
The model file names no subsystems; reactions are grouped by the subsystem or pathway that their identifiers have in BiGG, VMH, KEGG or MetaCyc, so a group may be only a fragment of its pathway.

1. Enolase, EC 4.2.1.11
   D-Glycerate 2-phosphate ⇌ H2O + Phosphoenolpyruvate  (cytosol)
   Genes: JX_bin_29_GM000548
   Rhea 10164, 10165; KEGG R00658; MetaNetX MNXR97932

2. Pyruvate kinase, EC 2.7.1.40
   ADP + H+ + Phosphoenolpyruvate → ATP + Pyruvate  (cytosol)
   Genes: JX_bin_29_GM000160
   Rhea 18157, 18158; KEGG R00200; MetaNetX MNXR103371

3. L-lactate dehydrogenase, EC 1.1.1.27
   L-Lactate + NAD+ ⇌ H+ + NADH + Pyruvate  (cytosol)
   Rhea 23444, 23445; KEGG R00703; MetaNetX MNXR101040

4. Pyruvate-ferredoxin oxidoreductase, EC 1.2.7.1, 1.2.7.11
   CoA + 2 Oxidized ferredoxin + Pyruvate → Acetyl-CoA + CO2 + 2 Reduced ferredoxin + H+  (cytosol)
   Genes: JX_bin_29_GM000183
   KEGG R01196; MetaNetX MNXR103066

5. Glucose 6 phosphate isomerase, EC 5.3.1.9
   Beta D glucose 6 phosphate ⇌ D-Fructose 6-phosphate  (cytosol)
   Genes: JX_bin_29_GM000205
   KEGG R03321; MetaNetX MNXR99910

6. Phosphofructokinase, EC 2.7.1.11
   ATP + D-Fructose 6-phosphate → ADP + D-Fructose 1,6-bisphosphate + H+  (cytosol)
   Genes: JX_bin_29_GM000161 or JX_bin_29_GM000254
   Rhea 16109, 16110; MetaNetX MNXR102507

7. Fructose-bisphosphate aldolase, EC 4.1.2.13
   D-Fructose 1,6-bisphosphate ⇌ Dihydroxyacetone phosphate + Glyceraldehyde 3-phosphate  (cytosol)
   Genes: JX_bin_29_GM000107 or JX_bin_29_GM000512 or JX_bin_29_GM000709
   Rhea 14729, 14730; KEGG R01068; MetaNetX MNXR99459

8. Triose-phosphate isomerase, EC 5.3.1.1
   Dihydroxyacetone phosphate ⇌ Glyceraldehyde 3-phosphate  (cytosol)
   Genes: JX_bin_29_GM000667 or JX_bin_29_GM000668
   Rhea 18585, 18586; KEGG R01015; MetaNetX MNXR104918

9. Glyceraldehyde-3-phosphate dehydrogenase, EC 1.2.1.12, 1.2.1.59
   Glyceraldehyde 3-phosphate + NAD+ + Phosphate ⇌ 3-Phospho-D-glyceroyl phosphate + H+ + NADH  (cytosol)
   Genes: JX_bin_29_GM000669
   Rhea 10300, 10301; KEGG R01061; MetaNetX MNXR100040

10. Glyceraldehyde-3-phosphate dehydrogenase (NAD(P)+) (phosphorylating), EC 1.2.1.13, 1.2.1.59
   3-Phospho-D-glyceroyl phosphate + H+ + NADPH → Glyceraldehyde 3-phosphate + NADP+ + Phosphate  (cytosol)
   Genes: JX_bin_29_GM000669
   Rhea 10296, 10297; KEGG R01063; MetaNetX MNXR100041

11. Phosphoglycerate kinase, EC 2.7.2.3
   3-Phospho-D-glycerate + ATP ⇌ 3-Phospho-D-glyceroyl phosphate + ADP  (cytosol)
   Genes: JX_bin_29_GM000668
   Rhea 14801, 14802; KEGG R01512; MetaNetX MNXR102538

12. Glucose-6-phosphate isomerase, EC 5.3.1.9
   D-Glucose 6-phosphate ⇌ D-Fructose 6-phosphate  (cytosol)
   Genes: JX_bin_29_GM000205
   MetaNetX MNXR102535

13. Glucose-6-phosphateisomerase,glycosome
   Alpha-D-glucose 6 phosphate ⇌ D-Fructose 6-phosphate  (cytosol)
   Genes: JX_bin_29_GM000205

14. Aldose 1-epimerase (glucose)
   D-Glucose (glc__bD_c) ⇌ D-Glucose (glc__D_c)  (cytosol)
   Genes: JX_bin_29_GM000509
   MetaNetX MNXR138465

15. Hexokinase (D-glucose:ATP), EC 2.7.1.1, 2.7.1.2
   ATP + D-Glucose → ADP + D-Glucose 6-phosphate + H+  (cytosol)
   Genes: JX_bin_29_GM000159
   Rhea 17825, 17826; KEGG R00299; MetaNetX MNXR100612

16. Glucose-1-phosphate adenylyltransferase, EC 2.7.7.27
   ATP + D-Glucose 1-phosphate + H+ → ADPglucose + Diphosphate  (cytosol)
   Genes: JX_bin_29_GM000118 or JX_bin_29_GM000119 or JX_bin_29_GM000120 or (JX_bin_29_GM000118 and JX_bin_29_GM000120)
   Rhea 12120, 12121; KEGG R00948; MetaNetX MNXR100243

17. Phosphoglycerate mutase, EC 5.4.2.1, 5.4.2.11, 5.4.2.12
   D-Glycerate 2-phosphate ⇌ 3-Phospho-D-glycerate  (cytosol)
   Rhea 15901, 15902; KEGG R01518; MetaNetX MNXR102547

18. 1,4-alpha-glucan branching enzyme (glycogen -> bglycogen), EC 2.4.1.18
   Glycogen C6H10O5 → Branching glycogen  (cytosol)
   Genes: JX_bin_29_GM000791
   MetaNetX MNXR100155

19. Glycogen debranching enzyme (bglycogen -> glycogen), EC 2.4.1.18
   Branching glycogen → Glycogen C6H10O5  (cytosol)
   MetaNetX MNXR100155

Genes: JX_bin_29_GM000548, JX_bin_29_GM000107, JX_bin_29_GM000512, JX_bin_29_GM000709, JX_bin_29_GM000205, JX_bin_29_GM000509, JX_bin_29_GM000669, JX_bin_29_GM000791, JX_bin_29_GM000118, JX_bin_29_GM000119, JX_bin_29_GM000120, JX_bin_29_GM000159, JX_bin_29_GM000161, JX_bin_29_GM000254, JX_bin_29_GM000668, JX_bin_29_GM000183, JX_bin_29_GM000160, JX_bin_29_GM000667